allFastcore_output (diCenzo-GC/Tn-Core): Cysteine and methionine metabolism
Organism: an organism or community that the file does not name
11 reactions and 12 genes.
The model file names no subsystems; reactions are grouped by the subsystem or pathway that their identifiers have in BiGG, VMH, KEGG or MetaCyc, so a group may be only a fragment of its pathway.

reaction | equation | compartment | EC | gene rule | PMID
rxn01304_c0: Succinyl-CoA:L-homoserine O-succinyltransferase | L-Homoserine + Succinyl-CoA => CoA + O-Succinyl-L-homoserine | cytosol | 2.3.1.46 | smc03797 | -
rxn00740_c0: O-Succinyl-L-homoserine succinate-lyase (adding cysteine) | H2O + O-Succinyl-L-homoserine => H+ + Succinate + NH3 + 2-Oxobutyrate | cytosol | 2.5.1.48, 4.3.1.- | smc02595 or smc01976 or smc01666 | -
rxn05957_c0: O-Succinyl-L-homoserine succinate-lyase (adding cysteine) | H2S + O-Succinyl-L-homoserine => H+ + Homocysteine + Succinate | cytosol | 2.5.1.-, 2.5.1.48 | smc02217 or smc01809 | -
rxn00693_c0: 5-Methyltetrahydrofolate:L-homocysteine S-methyltransferase | Homocysteine + 5-Methyltetrahydrofolate <=> L-Methionine + Tetrahydrofolate | cytosol | 2.1.1.13 | smc03112 | -
rxn00126_c0: ATP:L-methione S-adenosyltransferase | ATP + H2O + L-Methionine => PPi + Phosphate + S-Adenosyl-L-methionine | cytosol | 2.5.1.6 | smc01109 | -
rxn00141_c0: S-Adenosyl-L-homocysteine hydrolase | H2O + S-Adenosyl-homocysteine <=> Homocysteine + Adenosine | cytosol | 3.3.1.1 | smc02755 | -
rxn00423_c0: serine O-acetyltransferase | Acetyl-CoA + L-Serine => CoA + O-Acetyl-L-serine | cytosol | 2.3.1.30 | smc02113 | -
rxn00649_c0: O3-Acetyl-L-serine acetate-lyase (adding hydrogen sulfide) | H2S + O-Acetyl-L-serine => H+ + Acetate + L-Cysteine | cytosol | 2.5.1.47, 2.5.1.65 | smc00421 | -
rxn02302_c0: O-Acetyl-L-homoserine succinate-lyase (adding cysteine) | O-Acetyl-L-homoserine + L-Cysteine <=> Acetate + Cystathionine | cytosol | 2.5.1.48 | smc02595 or smc01976 or smc01666 | -
rxn00566_c0: L-Cysteine L-homocysteine-lyase (deaminating) | H2O + L-Cysteine => H2S + Pyruvate + NH3 | cytosol | 4.1.99.1, 4.4.1.1, 4.4.1.28 | smc02117 | -
rxn00952_c0: O-Acetyl-L-homoserine acetate-lyase (adding methanethiol) | O-Acetyl-L-homoserine + H2S => H+ + Acetate + Homocysteine | cytosol | 2.5.1.49, 4.2.99.10 | smc02217 or smc01809 | -